Exchange and demand reactions in Yarrowia lipolytica
Subsystem of v4.1.2 (JBiaggi/GECKO), a genome-scale metabolic model of Yarrowia lipolytica. It holds 161 reactions.

Boundary reactions, lipid particle, leaves the system: triglyceride.
Boundary reactions, extracellular, leaves the system: (1-3)-beta-D-glucan; (R)-carnitine; (R)-lactate; (R)-mevalonate; (R)-pantothenate; (S)-3-methyl-2-oxopentanoate; (S)-lactate; (S)-malate; 1-(sn-glycero-3-phospho)-1D-myo-inositol; 1-acylglycerophosphocholine; 2'-deoxyuridine; 2-isopropylmalate; 2-methylbutanal; 2-methylbutanol; 2-oxoglutarate; 2-phenylethanol; 3-methylbutanal; 4-aminobenzoate; 5-aminolevulinate; 5-formyltetrahydrofolic acid; 7,8-diaminononanoate; 8-amino-7-oxononanoate; 9H-xanthine; acetaldehyde; acetate; adenine; adenosine 3',5'-bismonophosphate; adenosine; allantoate; allantoin; trehalose; alpha-D-glucosamine 6-phosphate; bicarbonate; biotin; carbon dioxide; choline; citrate; cytidine; cytosine; D-arabinose; D-fructose; D-galactose; D-glucitol; D-mannose; D-ribose; D-xylose; decanoate; deoxycytidine; dTTP; episterol; ergosterol; ethanol; ethanolamine; ethyl acetate; fecosterol; FMN; folate; formate; gamma-aminobutyrate; glutathione disulfide; glutathione; L-glycine; glycolaldehyde; glyoxylate; guanine; guanosine; hexadecanal; hypoxanthine; indol-3-ylacetaldehyde; inosine; isoamyl acetate; isoamylol; isobutanol; isobutyl acetate; isobutyraldehyde; L-alanine; L-arabinitol; L-arabinose; L-arginine; L-asparagine; L-aspartate; L-cysteine; L-glucitol; L-glutamate; L-glutamine; L-histidine; L-homoserine; L-isoleucine; L-leucine; L-lysine; L-methionine; L-phenylalanine; L-proline; L-serine; L-sorbose; L-threonine; L-tryptophan; L-tyrosine; L-valine; lanosterol; laurate; maltose; myo-inositol; nicotinate; NMN; octanoate; ornithine; oxaloacetate; palmitate; palmitoleate; phenylacetaldehyde; putrescine; pyridoxine; pyruvate; riboflavin; S-adenosyl-L-methionine; S-methyl-L-methionine; sn-glycero-3-phosphocholine; spermidine; spermine; stearate; succinate; sucrose; sulphite; taurine; TDP; thiamine; TMP; thymidine; tryptophol; uracil; urea; uridine; xanthosine; xylitol; zymosterol; 14-demethyllanosterol; ergosta-5,7,22,24(28)-tetraen-3beta-ol; butyrate; hexanoate; oleate; myristate; raffinose; melibiose; isocitrate; erythritol; D-mannitol.
Boundary reactions, extracellular, both ways: ammonium; H+; iron; oxygen; phosphate; potassium; sodium; sulphate; H2O.
Boundary reactions, extracellular, closed by default: D-glucose.
Boundary reactions, extracellular, enters the system: glycerol.
Boundary reactions, cytoplasm, leaves the system: biomass.
Boundary reactions, cytoplasm, enters the system: prot_pool.